Path2Models BMID000000141645: Selenocompound metabolism
Organism: Lactobacillus casei (strain ATCC 334)
9 reactions and 14 genes.
The model assigns no subsystems; reactions are grouped by the KEGG pathway of their KEGG reaction, so a group may be only a fragment of its pathway. Arrows are two-way because the pipeline did not curate directions.

reaction | equation | compartment | EC | gene rule | PMID
Hydrogen selenide:NADP+ oxidoreductase | 2 H(+) + 3 H2O + 3 NADP(+) + hydrogen selenide ⇌ 5 H(+) + selenous acid + 3 NADPH | intracellular | 1.8.1.2, 1.8.1.9 | LSEI_0826 or LSEI_0948 | -
Selenomethionine:tRNAMet ligase (AMP-forming) | diphosphate(3-) + AMP + Sem-tRNA(Met) ⇌ L-selenomethionine + ATP + tRNA(Met) | intracellular | 6.1.1.10 | LSEI_2603 | -
5-methyltetrahydropteroyltri-L-glutamate:L-selenohomocysteine Se-methyltransferase | 5 H(+) + L-selenomethionine + tetrahydropteroyltri-L-glutamate(4-) ⇌ 5 H(+) + selenohomocysteine + 5-methyltetrahydropteroyltri-L-glutamate(4-) | intracellular | 2.1.1.13, 2.1.1.14 | LSEI_0625 or MetaCyc_GH4S_624_MONOMER | -
Selenocystathionine L-homocysteine-lyase (deaminating) | 2 H(+) + NH4(+) + pyruvate + selenohomocysteine ⇌ 2 H(+) + L-selenocystathionine + H2O | intracellular | 4.4.1.8 | LSEI_0600 or LSEI_0894 or MetaCyc_GH4S_380_MONOMER or MetaCyc_GH4S_599_MONOMER or MetaCyc_GH4S_893_MONOMER or MetaCyc_GH4S_1654_MONOMER | -
L-selenocysteine selenide-lyase (L-alanine-forming) | H(+) + L-alanine zwitterion + an oxidized electron acceptor + hydrogen selenide ⇌ AH2 + L-selenocysteine zwitterion | intracellular | 4.4.1.16 | LSEI_1182 | -
Se-methyl-L-selenocysteine methaneselenol-lyase (deaminating; pyruvate-forming) | H2O + Se-methyl-L-selenocysteine zwitterion ⇌ NH4(+) + pyruvate + methylselenol | intracellular | 4.4.1.16 | LSEI_1182 | -
methaneselenol:NADP+ oxidoreductase | 2 H2O + 2 NADP(+) + methylselenol ⇌ 2 H(+) + Methylselenic acid + 2 NADPH | intracellular | 1.8.1.9 | LSEI_0826 or LSEI_0948 | -
selenophosphate:L-seryl-tRNASec selenium transferase | H(+) + phosphate + L-selenocysteinyl-tRNA(Sec) ⇌ selenophosphate + L-seryl-tRNA(Sec) | intracellular | 2.9.1.1 | LSEI_2712 or MetaCyc_GH4S_2709_MONOMER | -
ATP:selenide, water phosphotransferase | H2O + ATP + hydrogen selenide ⇌ H(+) + selenophosphate + AMP + phosphate | intracellular | 2.7.9.3 | - | -

Genes: LSEI_0826, LSEI_0948, LSEI_2603, LSEI_1182, LSEI_2712, MetaCyc_GH4S_2709_MONOMER, LSEI_0600, LSEI_0894, MetaCyc_GH4S_380_MONOMER, MetaCyc_GH4S_599_MONOMER, MetaCyc_GH4S_893_MONOMER, MetaCyc_GH4S_1654_MONOMER, LSEI_0625, MetaCyc_GH4S_624_MONOMER